Methionine metabolism in Acinetobacter baumannii strain 470.3353
Subsystem of iCN718 strain model 470.3353, a genome-scale metabolic model of Acinetobacter baumannii strain 470.3353. It holds 11 reactions and 11 genes.

1. Cystathionine b-lyase, EC 4.4.1.8
   L-Cystathionine + H2O => L-Homocysteine + Ammonium + Pyruvate  (cytosol)
   Genes: ABAYE0405

2. Methionine synthase, EC 2.1.1.13
   5-Methyltetrahydrofolate + L-Homocysteine <=> H+ + L-Methionine + 5,6,7,8-Tetrahydrofolate  (cytosol)
   Genes: ABAYE2822

3. Methionyl-tRNA synthetase, EC 6.1.1.10
   ATP C10H12N5O13P3 + L-Methionine + TRNA(Met) => AMP C10H12N5O7P + L-Methionyl-tRNA (Met) + Diphosphate  (cytosol)
   Genes: metG [ABAYE3031]

4. Methionyl-tRNA formyltransferase, EC 2.1.2.9
   10-Formyltetrahydrofolate + L-Methionyl-tRNA (Met) => N-Formylmethionyl-tRNA + H+ + 5,6,7,8-Tetrahydrofolate  (cytosol)
   Genes: ABAYE0022

5. Methionine adenosyltransferase, EC 2.5.1.6
   ATP C10H12N5O13P3 + H2O + L-Methionine => S-Adenosyl-L-methionine + Phosphate + Diphosphate  (cytosol)
   Genes: ABAYE2118

6. MS_1
   H+ + L-Homocysteine + 5 Methyltetrahydropteroyltri L glutamate C25H36N8O12 <=> Tetrahydropteroyltri L glutamate C24H34N8O12 + L-Methionine  (cytosol)
   Genes: glyA [ABAYE1171]

7. O succinylhomoserine lyase  H2S, EC 2.5.1.-, 2.5.1.48
   Hydrogen sulfide + O-Succinyl-L-homoserine <=> L-Homocysteine + Succinate  (cytosol)
   Genes: ABAYE1970

8. O-aceytlhomoserine thiol lyase
   O Acetyl L homoserine C6H11NO4 + Hydrogen sulfide <=> Acetate + L-Homocysteine  (cytosol)
   Genes: ABAYE0264

9. HCYSS2
   O Acetyl L homoserine C6H11NO4 + Reduced thioredoxin + Thiosulfate <=> Acetate + H+ + L-Homocysteine + Sulfite + Oxidized thioredoxin  (cytosol)
   Genes: ABAYE0264

10. S-adenosylhomocysteine nucleosidase, EC 3.2.2.9
   S-Adenosyl-L-homocysteine + H2O <=> Adenine + S-Ribosyl-L-homocysteine  (cytosol)
   Genes: ABAYE3028 or ABAYE3846

11. Homoserine O trans acetylase, EC 2.3.1.31
   Acetyl-CoA + L-Homoserine <=> O Acetyl L homoserine C6H11NO4 + Coenzyme A  (cytosol)
   Genes: ABAYE3293